One subsystem of Path2Models BMID000000140381, a genome-scale metabolic model of Leptothrix cholodnii (strain ATCC 51168 / LMG 8142 / SP-6): 11 reactions and 21 genes.
The model assigns no subsystems; reactions are grouped by the KEGG pathway of their KEGG reaction, so a group may be only a fragment of its pathway. Arrows are two-way because the pipeline did not curate directions.

reaction | equation | compartment | EC | gene rule | PMID
R07671 | ascorbate + Protein N(pi)-phospho-L-histidine ⇌ Protein histidine + L-ascorbate-6-phosphate | intracellular | 2.7.1.69 | Lcho_1030 | -
L-ribulose-5-phosphate 4-epimerase | D-xylulose 5-phosphate(2-) ⇌ L-ribulose 5-phosphate(2-) | intracellular | 5.1.3.4 | Lcho_3202 or MetaCyc_GHYL_3248_MONOMER | -
L-Gulono-1,4-lactone lactonohydrolase | H2O + L-gulono-1,4-lactone ⇌ H(+) + L-gulonate | intracellular | 3.1.1.17, 3.1.1.25 | Lcho_0714 or Lcho_1111 or MetaCyc_GHYL_1128_MONOMER | -
D-glucarate hydro-lyase | H2O + 2-dehydro-3-deoxy-D-glucarate(2-) ⇌ D-glucarate | intracellular | 4.2.1.40 | Lcho_1118 | -
D-Glucarate hydro-lyase | H2O + 5-dehydro-4-deoxy-D-glucarate(2-) ⇌ D-glucarate | intracellular | 4.2.1.40 | Lcho_1118 or MetaCyc_GHYL_1135_MONOMER | -
D-Glucuronolactone:NAD+ oxidoreductase | 3 H(+) + NADH(2-) + D-glucarate ⇌ D-glucurono-6,3-lactone + 2 H2O + NAD(+) | intracellular | 1.2.1.3 | Lcho_0565 or Lcho_0928 or Lcho_1119 or Lcho_2104 or Lcho_4351 | -
UDP-glucose:NAD+ 6-oxidoreductase | H2O + UDP-D-glucose(2-) + 2 NAD(+) ⇌ 3 H(+) + 2 NADH(2-) + UDP-alpha-D-glucuronate(3-) | intracellular | 1.1.1.22 | Lcho_2323 or MetaCyc_GHYL_2359_MONOMER | -
5-Dehydro-4-deoxy-D-glucarate tartronate-semialdehyde-lyase | pyruvate + 2-hydroxy-3-oxopropanoate ⇌ 5-dehydro-4-deoxy-D-glucarate(2-) | intracellular | 4.1.2.20 | MetaCyc_GHYL_1139_MONOMER | -
galactarate hydro-lyase (5-dehydro-4-deoxy-D-glucarate-forming) | H2O + 5-dehydro-4-deoxy-D-glucarate(2-) ⇌ D-galactarate | intracellular | 4.2.1.42 | Lcho_2484 or MetaCyc_GHYL_2521_MONOMER | -
5-Dehydro-4-deoxy-D-glucarate hydro-lyase (decarboxylating) | H(+) + 5-dehydro-4-deoxy-D-glucarate(2-) ⇌ CO(2) + H2O + 2,5-dioxopentanoate | intracellular | 4.2.1.41 | Lcho_1117 or MetaCyc_GHYL_1134_MONOMER | -
2,5-dioxopentanoate:NADP+ 5-oxidoreductase | H2O + NADP(+) + 2,5-dioxopentanoate ⇌ 2 H(+) + 2-oxoglutarate + NADPH | intracellular | 1.2.1.-, 1.2.1.26, 1.2.1.3 | Lcho_0565 or Lcho_0928 or Lcho_1119 or Lcho_2104 or Lcho_4351 or MetaCyc_GHYL_865_MONOMER | -

Genes: Lcho_2323, MetaCyc_GHYL_2359_MONOMER, Lcho_0565, Lcho_0928, Lcho_1119, Lcho_2104, Lcho_4351, MetaCyc_GHYL_865_MONOMER, Lcho_1030, Lcho_3202, MetaCyc_GHYL_3248_MONOMER, Lcho_1118, MetaCyc_GHYL_1135_MONOMER, Lcho_2484, MetaCyc_GHYL_2521_MONOMER, Lcho_1117, MetaCyc_GHYL_1134_MONOMER, Lcho_0714, Lcho_1111, MetaCyc_GHYL_1128_MONOMER, MetaCyc_GHYL_1139_MONOMER

Subsystem: Ascorbate and aldarate metabolism